Lysine degradation in Streptomyces leeuwenhoekii
Subsystem of 1437453.6 (emmamglass/ProbioticsAndWomensHealth), a genome-scale metabolic model of Streptomyces leeuwenhoekii. It holds 6 reactions and 8 genes.
The model file names no subsystems; reactions are grouped by the subsystem or pathway that their identifiers have in BiGG, VMH, KEGG or MetaCyc, so a group may be only a fragment of its pathway.
Identifiers like scw:TU94_22520 are KEGG genes, often of other species, which seem to stand in for this genome's matching genes.

- NADP + Butyryl-CoA <-> NADPH + H+ + Crotonyl-CoA in the cytosol. 3-hydroxyacyl CoA reductase (EC 1.3.1.38, 1.3.1.86), encoded by scw:TU94_22520 or sle:sle_13020.
- L-Lysine + NADPH + O2 -> N6-Hydroxy-L-lysine + H2O + NADP in the cytosol. L-lysine 6-monooxygenase (NADPH) (EC 1.14.13.59), encoded by sle:sle_51230 or sle:sle_44570.
- Acetyl-CoA + N6-Hydroxy-L-lysine -> N6-Acetyl-N6-hydroxylysine + CoA in the cytosol. Acetyl-CoA:N6-hydroxy-L-lysine 6-acetyltransferase (EC 2.3.1.102), encoded by samb:SAM23877_5504.
- 2,5-Diaminohexanoate + H2O + NAD <-> 2-Amino-5-oxohexanoate + NADH + NH3 + H+ in the cytosol. 2,5-Diaminohexanoate:NAD+ oxidoreductase (deaminating) (EC 1.4.1.12), encoded by sbh:SBI_01547.
- H2O + NADP + 2,5-Diaminohexanoate <-> NADPH + NH3 + H+ + 2-Amino-5-oxohexanoate in the cytosol. 2,5-Diaminohexanoate:NADP+ oxidoreductase (deaminating) (EC 1.4.1.12), encoded by sbh:SBI_01547.
- 5-Oxopentanoate + H2O + NAD <-> Glutarate + NADH + 2 H+ in the cytosol. glutarate-semialdehyde:NAD+ oxidoreductase (EC 1.2.1.20), encoded by sle:sle_58910 or sle:sle_28930.

Genes: scw:TU94_22520, sle:sle_13020, sle:sle_51230, sle:sle_44570, samb:SAM23877_5504, sbh:SBI_01547, sle:sle_58910, sle:sle_28930